Path2Models BMID000000142789: Glucosinolate biosynthesis
Organism: Streptococcus mutans GS-5
3 reactions and 2 genes.
The model assigns no subsystems; reactions are grouped by the KEGG pathway of their KEGG reaction, so a group may be only a fragment of its pathway. Arrows are two-way because the pipeline did not curate directions.

- 3-methyl-2-oxobutanoate + L-glutamate <=> L-valine zwitterion + 2-oxoglutarate in the intracellular. L-Valine:2-oxoglutarate aminotransferase (EC 2.6.1.42, 2.6.1.6), encoded by SMUGS5_05340 or SMUGS5_08205.
- 2-oxoglutarate + L-isoleucine zwitterion <=> (S)-3-methyl-2-oxovalerate + L-glutamate in the intracellular. L-Isoleucine:2-oxoglutarate aminotransferase (EC 2.6.1.42, 2.6.1.67), encoded by SMUGS5_05340.
- 4-methyl-2-oxopentanoate + L-glutamate <=> L-leucine zwitterion + 2-oxoglutarate in the intracellular. L-Leucine:2-oxoglutarate aminotransferase (EC 2.6.1.42, 2.6.1.6, 2.6.1.67), encoded by SMUGS5_05340.